Arthrobacter_CORRECTED (javiersolerasanchez/TFG_MicrobialCommunity): Valine, leucine and isoleucine biosynthesis
Organism: an organism or community that the file does not name
11 reactions and 7 genes.
The model file names no subsystems; reactions are grouped by the subsystem or pathway that their identifiers have in BiGG, VMH, KEGG or MetaCyc, so a group may be only a fragment of its pathway.

reaction | equation | compartment | EC | gene rule | PMID
rxn00904: Reaction Added from: gene association: original name:L-Valine:pyruvate aminotransferase added from:Arthrobacter_aurescens_TC1_SEED_model | Pyruvate + L-Valine ⇌ L-Alanine + 3-Methyl-2-oxobutanoate | cytosol_0 | 2.6.1.66 | - | -
rxn00902_c0: 3-Carboxy-3-hydroxy-4-methylpentanoate 3-methyl-2-oxobutanoate-lyase | H2O + Acetyl-CoA + 3-Methyl-2-oxobutanoate ⇌ CoA + H+ + 2-Isopropylmalate | cytosol_0 | 2.3.3.13, 4.1.3.12 | kb|g.684.peg.1348 | -
rxn02789_c0: 2-Isopropylmalate hydro-lyase | 2-Isopropylmalate ⇌ H2O + 2-Isopropylmaleate | cytosol_0 | 4.2.1.33 | kb|g.684.peg.1550 | -
rxn02811_c0: 3-Isopropylmalate hydro-lyase | 3-Isopropylmalate ⇌ H2O + 2-Isopropylmaleate | cytosol_0 | 4.2.1.33 | kb|g.684.peg.1823 and kb|g.684.peg.1550 | -
rxn02749: Reaction Added from: gene association: original name:(R)-2-Methylmalate hydro-lyase added from:Arthrobacter_aurescens_TC1_SEED_model | D-Citramalate [cytosol] ⇌ H2O [cytosol_0] + Citraconate [cytosol] | several | 4.2.1.35 | - | -
rxn03436_c0: (S)-2-Aceto-2-hydroxybutanoate:NADP+ oxidoreductase (isomerizing) | 2-Aceto-2-hydroxybutanoate ⇌ (R)-3-Hydroxy-3-methyl-2-oxopentanoate | cytosol_0 | 1.1.1.86, 5.4.99.3 | kb|g.684.peg.1996 | -
rxn03435_c0: (R)-2,3-Dihydroxy-3-methylpentanoate:NADP+ oxidoreductase | NADP + 2,3-Dihydroxy-3-methylvalerate ⇌ NADPH + H+ + (R)-3-Hydroxy-3-methyl-2-oxopentanoate | cytosol_0 | 1.1.1.86 | kb|g.684.peg.1996 | -
rxn03062_c0: 3-Isopropylmalate:NAD+ oxidoreductase | NAD + 3-Isopropylmalate ⇌ NADH + H+ + 2-isopropyl-3-oxosuccinate | cytosol_0 | 1.1.1.85 | kb|g.684.peg.1242 | -
rxn01208_c0: 2-Oxo-4-methyl-3-carboxypentanoate decarboxylation | H+ + 2-isopropyl-3-oxosuccinate → CO2 + 4MOP | cytosol_0 | - | - | -
rxn03068_c0: (R)-2,3-Dihydroxy-3-methylbutanoate:NADP+ oxidoreductase | NADP + 2,3-Dihydroxy-isovalerate ⇌ NADPH + H+ + 2-Oxo-3-hydroxyisovalerate | cytosol_0 | 1.1.1.86 | kb|g.684.peg.1996 | -
rxn03437_c0: (R)-2,3-Dihydroxy-3-methylpentanoate hydro-lyase | 2,3-Dihydroxy-3-methylvalerate ⇌ H2O + 3MOP | cytosol_0 | 4.2.1.9 | kb|g.684.peg.1316 or kb|g.684.peg.2475 | -

Genes: kb|g.684.peg.1550, kb|g.684.peg.1996, kb|g.684.peg.1242, kb|g.684.peg.1348, kb|g.684.peg.1316, kb|g.684.peg.2475, kb|g.684.peg.1823